Tyrosine metabolism - Bradyrhizobium sp. ORS 285
KEGG pathway bro00350
Organism: Bradyrhizobium sp. ORS 285 (Prokaryotes > Bacteria > Alphaproteobacteria > Bradyrhizobium)
Genes are placed on KEGG's reference pathway by orthology. The organism may not use every step.
Class: Metabolism > Amino acid metabolism

Tyrosine degradation, tyrosine => homogentisate (module M00044, complete in this genome):
1) L-Tyrosine <=> 3-(4-Hydroxyphenyl)pyruvate. L-Tyrosine + 2-Oxoglutarate <=> 3-(4-Hydroxyphenyl)pyruvate + L-Glutamate (R00734, EC 2.6.1.1, 2.6.1.57, 2.6.1.9). Catalysed by aspartate aminotransferase: aatA (BRAD285_5938); histidinol-phosphate aminotransferase: BRAD285_2517, hisC (BRAD285_0318), hisC (BRAD285_6365); aromatic-amino-acid transaminase: tatA (BRAD285_3844).
2) 3-(4-Hydroxyphenyl)pyruvate => Homogentisate. 3-(4-Hydroxyphenyl)pyruvate + Oxygen <=> Homogentisate + CO2 (R02521, EC 1.13.11.27). Catalysed by 4-hydroxyphenylpyruvate dioxygenase: hpd (BRAD285_7099).
3) Homogentisate => 4-Maleylacetoacetate. Homogentisate + Oxygen <=> 4-Maleylacetoacetate (R02519, EC 1.13.11.5). Catalysed by homogentisate 1,2-dioxygenase: hmgA (BRAD285_7103).
4) 4-Maleylacetoacetate <=> 4-Fumarylacetoacetate (R03181, EC 5.2.1.2). Catalysed by maleylacetoacetate isomerase: maiA (BRAD285_0148).
5) 4-Fumarylacetoacetate => Acetoacetate + Fumarate. Acetoacetate + Fumarate <=> 4-Fumarylacetoacetate + H2O (R01364, EC 3.7.1.2). Catalysed by fumarylacetoacetase: fahA (BRAD285_7102).

Homoprotocatechuate degradation, homoprotocatechuate => 2-oxohept-3-enedioate (module M00533, partly present):
1) 3,4-Dihydroxyphenylacetate <=> 2-Hydroxy-5-carboxymethylmuconate semialdehyde. 3,4-Dihydroxyphenylacetate + Oxygen <=> 2-Hydroxy-5-carboxymethylmuconate semialdehyde (R03303, EC 1.13.11.15). Catalysed by 3,4-dihydroxyphenylacetate 2,3-dioxygenase: hpcB (BRAD285_4460).
2) 2-Hydroxy-5-carboxymethylmuconate semialdehyde <=> 5-Carboxymethyl-2-hydroxymuconate. 2-Hydroxy-5-carboxymethylmuconate semialdehyde + NAD+ + H2O <=> 5-Carboxymethyl-2-hydroxymuconate + NADH + H+ (R04418, EC 1.1.1.312, 1.2.1.60). Catalysed by 5-carboxymethyl-2-hydroxymuconic-semialdehyde dehydrogenase: BRAD285_4743; 2-hydroxy-4-carboxymuconate semialdehyde hemiacetal dehydrogenase: ligC (BRAD285_4994).
3) 5-Carboxymethyl-2-hydroxymuconate <=> 5-Carboxy-2-oxohept-3-enedioate (R04379, EC 5.3.3.10). Catalysed by 5-carboxymethyl-2-hydroxymuconate isomerase: BRAD285_4742.
4) 5-Carboxy-2-oxohept-3-enedioate => 2-Hydroxyhepta-2,4-dienedioate. Reaction R04380. No gene is listed for this step.
5) 2-Hydroxyhepta-2,4-dienedioate <=> 2-Oxohept-3-enedioate. Reaction R04134. No gene is listed for this step.

Catecholamine biosynthesis, tyrosine => dopamine => noradrenaline => adrenaline (module M00042, partly present):
1) L-Tyrosine => 3,4-Dihydroxy-L-phenylalanine. L-Tyrosine + Oxygen <=> 3,4-Dihydroxy-L-phenylalanine + H2O (R00731, EC 1.14.18.1). Catalysed by tyrosinase: melO (BRAD285_7735), BRAD285_3390.
2) 3,4-Dihydroxy-L-phenylalanine => Dopamine. 3,4-Dihydroxy-L-phenylalanine <=> Dopamine + CO2 (R02080, EC 4.1.1.28). Catalysed by aromatic-L-amino-acid/L-tryptophan decarboxylase: BRAD285_2179.
3) Dopamine => L-Noradrenaline. Reaction R02535. No gene is listed for this step.
4) L-Noradrenaline => L-Adrenaline. Reaction R02533. No gene is listed for this step.

Further reactions:
5,6-Dihydroxyindole => Indole-5,6-quinone. 2 5,6-Dihydroxyindole + Oxygen <=> 2 Indole-5,6-quinone + 2 H2O (R04884, EC 1.14.18.1). Catalysed by tyrosinase: melO, BRAD285_3390.
L-Tyrosine => Tyramine. L-Tyrosine <=> Tyramine + CO2 (R00736, EC 4.1.1.28). Catalysed by aromatic-L-amino-acid/L-tryptophan decarboxylase: BRAD285_2179.
Tyramine => 4-Hydroxyphenylacetaldehyde. Tyramine + H2O + Oxygen <=> 4-Hydroxyphenylacetaldehyde + Ammonia + Hydrogen peroxide (R02382, EC 1.4.3.21, 1.4.3.4). Catalysed by monoamine oxidase: BRAD285_7552, BRAD285_5445; primary-amine oxidase: BRAD285_6436.
2,5-Dihydroxybenzoate => Maleylpyruvate. 2,5-Dihydroxybenzoate + Oxygen <=> Maleylpyruvate (R02656, EC 1.13.11.4). Catalysed by gentisate 1,2-dioxygenase: BRAD285_0147.
3-Fumarylpyruvate => Pyruvate + Fumarate. 3-Fumarylpyruvate + H2O <=> Fumarate + Pyruvate (R01085, EC 3.7.1.20). Catalysed by fumarylpyruvate hydrolase: BRAD285_2020, BRAD285_1738.
L-Tyrosine => Dopaquinone. 3,4-Dihydroxy-L-phenylalanine + L-Tyrosine + Oxygen <=> Dopaquinone + 3,4-Dihydroxy-L-phenylalanine + H2O (R02078, EC 1.14.18.1). Catalysed by tyrosinase: melO, BRAD285_3390.
2-Hydroxy-5-carboxymethylmuconate semialdehyde <=> 5-Carboxymethyl-2-hydroxymuconate. 2-Hydroxy-5-carboxymethylmuconate semialdehyde + NADP+ + H2O <=> 5-Carboxymethyl-2-hydroxymuconate + NADPH + H+ (R04419, EC 1.1.1.312). Catalysed by 2-hydroxy-4-carboxymuconate semialdehyde hemiacetal dehydrogenase: ligC.
2-Hydroxyhepta-2,4-dienedioate => 2,4-Dihydroxyhept-2-enedioate. 2-Hydroxyhepta-2,4-dienedioate + H2O <=> 2,4-Dihydroxyhept-2-enedioate (R06897, EC 4.2.1.-). Catalysed by 2-oxo-hept-3-ene-1,7-dioate hydratase: hpcG (BRAD285_4741).
2,4-Dihydroxyhept-2-enedioate => Succinate semialdehyde. Succinate semialdehyde + Pyruvate <=> 2,4-Dihydroxyhept-2-enedioate (R01647, EC 4.1.2.52). Catalysed by 4-hydroxy-2-oxoheptanedioate aldolase: BRAD285_4528, BRAD285_4738.
Succinate semialdehyde => Succinate. Succinate semialdehyde + NAD+ + H2O <=> Succinate + NADH + H+ (R00713, EC 1.2.1.16). Catalysed by succinate-semialdehyde dehydrogenase / glutarate-semialdehyde dehydrogenase: BRAD285_3007, gabD (BRAD285_7643), gabD (BRAD285_3193).
Succinate semialdehyde => Succinate. Succinate semialdehyde + NADP+ + H2O <=> Succinate + NADPH + H+ (R00714, EC 1.2.1.16, 1.2.1.79). Catalysed by succinate-semialdehyde dehydrogenase / glutarate-semialdehyde dehydrogenase: BRAD285_3007, gabD.
2-Oxohept-3-enedioate => 2,4-Dihydroxyhept-2-enedioate. 2-Oxohept-3-enedioate + H2O <=> 2,4-Dihydroxyhept-2-enedioate (R04132, EC 4.2.1.-). Catalysed by 2-oxo-hept-3-ene-1,7-dioate hydratase: hpcG.
Dopamine => 3,4-Dihydroxyphenylacetaldehyde. Dopamine + H2O + Oxygen <=> 3,4-Dihydroxyphenylacetaldehyde + Ammonia + Hydrogen peroxide (R04300, EC 1.4.3.21, 1.4.3.4). Catalysed by monoamine oxidase: BRAD285_7552, BRAD285_5445; primary-amine oxidase: BRAD285_6436.
3-Methoxytyramine => 3-Methoxy-4-hydroxyphenylacetaldehyde. 3-Methoxytyramine + H2O + Oxygen <=> 3-Methoxy-4-hydroxyphenylacetaldehyde + Hydrogen peroxide + Ammonia (R04890, EC 1.4.3.4). Catalysed by monoamine oxidase: BRAD285_7552, BRAD285_5445.
L-Noradrenaline => 3,4-Dihydroxymandelaldehyde. L-Noradrenaline + H2O + Oxygen <=> 3,4-Dihydroxymandelaldehyde + Ammonia + Hydrogen peroxide (R02532, EC 1.4.3.4). Catalysed by monoamine oxidase: BRAD285_7552, BRAD285_5445.
L-Normetanephrine => 3-Methoxy-4-hydroxyphenylglycolaldehyde. L-Normetanephrine + H2O + Oxygen <=> 3-Methoxy-4-hydroxyphenylglycolaldehyde + Ammonia + Hydrogen peroxide (R04893, EC 1.4.3.4). Catalysed by monoamine oxidase: BRAD285_7552, BRAD285_5445.
L-Adrenaline => 3,4-Dihydroxymandelaldehyde. L-Adrenaline + H2O + Oxygen <=> 3,4-Dihydroxymandelaldehyde + Methylamine + Hydrogen peroxide (R02919, EC 1.4.3.4). Catalysed by monoamine oxidase: BRAD285_7552, BRAD285_5445.
L-Metanephrine => 3-Methoxy-4-hydroxyphenylglycolaldehyde. L-Metanephrine + H2O + Oxygen <=> 3-Methoxy-4-hydroxyphenylglycolaldehyde + Hydrogen peroxide + Methylamine (R04894, EC 1.4.3.4). Catalysed by monoamine oxidase: BRAD285_7552, BRAD285_5445.
(R)-3-(4-Hydroxyphenyl)lactate <=> 3-(4-Hydroxyphenyl)pyruvate. (R)-3-(4-Hydroxyphenyl)lactate + NAD+ <=> 3-(4-Hydroxyphenyl)pyruvate + NADH + H+ (R03337, EC 1.1.1.237). Catalysed by hydroxycarboxylate dehydrogenase B: BRAD285_4739.
(R)-3-(4-Hydroxyphenyl)lactate <=> 3-(4-Hydroxyphenyl)pyruvate. (R)-3-(4-Hydroxyphenyl)lactate + NADP+ <=> 3-(4-Hydroxyphenyl)pyruvate + NADPH + H+ (R03339, EC 1.1.1.237). Catalysed by hydroxycarboxylate dehydrogenase B: BRAD285_4739.
3,4-Dihydroxyphenylethyleneglycol <=> 3,4-Dihydroxymandelaldehyde. 3,4-Dihydroxyphenylethyleneglycol + NAD+ <=> 3,4-Dihydroxymandelaldehyde + NADH + H+ (R04880, EC 1.1.1.1). Catalysed by S-(hydroxymethyl)glutathione dehydrogenase / alcohol dehydrogenase: BRAD285_2060, adhC (BRAD285_1747), adh (BRAD285_0416); alcohol dehydrogenase, propanol-preferring: adh (BRAD285_4892), adhA (BRAD285_2601), BRAD285_1925, BRAD285_4024.

Modules complete in this genome:
Tyrosine degradation, tyrosine => homogentisate (M00044)
